Organism: Homo sapiens

## Associated metabolites
PA(20:2(11Z,14Z)/20:4(5Z,8Z,11Z,14Z)-OH(19S)); PA(20:2(11Z,14Z)/20:4(5Z,8Z,11Z,14Z)-OH(20)); PA(20:2(11Z,14Z)/20:4(6E,8Z,11Z,13E)-2OH(5S,15S)); PA(20:2(11Z,14Z)/20:4(6E,8Z,11Z,14Z)+=O(5)); PA(20:2(11Z,14Z)/20:4(6E,8Z,11Z,14Z)-OH(5S)); PA(20:2(11Z,14Z)/20:4(6Z,8E,10E,14Z)-2OH(5S,12R)); PA(20:2(11Z,14Z)/20:4(7E,9E,11Z,13E)-3OH(5S,6R,15S)); PA(20:2(11Z,14Z)/20:4(8Z,11Z,14Z,17Z)); PA(20:2(11Z,14Z)/20:4(8Z,11Z,14Z,17Z)-2OH(5S,6R)); PA(20:2(11Z,14Z)/20:5(5Z,8Z,10E,14Z,17Z)-OH(12)); PA(20:2(11Z,14Z)/20:5(5Z,8Z,11Z,14Z,16E)-OH(18)); PA(20:2(11Z,14Z)/20:5(5Z,8Z,11Z,14Z,16E)-OH(18R)); PA(20:2(11Z,14Z)/20:5(5Z,8Z,11Z,14Z,17Z)); PA(20:2(11Z,14Z)/20:5(6E,8Z,11Z,14Z,17Z)-OH(5)); PA(20:2(11Z,14Z)/20:5(7Z,9Z,11E,13E,17Z)-3OH(5,6,15)); PA(20:2(11Z,14Z)/22:0); PA(20:2(11Z,14Z)/22:1(13Z)); PA(20:2(11Z,14Z)/22:2(13Z,16Z)); PA(20:2(11Z,14Z)/22:4(7Z,10Z,13Z,16Z)); PA(20:2(11Z,14Z)/22:5(4Z,7Z,10Z,13Z,16Z)); PA(20:2(11Z,14Z)/22:5(4Z,7Z,10Z,13Z,19Z)-O(16,17)); PA(20:2(11Z,14Z)/22:5(7Z,10Z,13Z,16Z,19Z)); PA(20:2(11Z,14Z)/22:6(4Z,7Z,10Z,12E,16Z,19Z)-OH(14)); PA(20:2(11Z,14Z)/22:6(4Z,7Z,10Z,13E,15E,19Z)-OH(17)); PA(20:2(11Z,14Z)/22:6(4Z,7Z,10Z,13Z,16Z,19Z)); PA(20:2(11Z,14Z)/22:6(4Z,7Z,11E,13Z,15E,19Z)-2OH(10S,17)); PA(20:2(11Z,14Z)/22:6(4Z,8Z,10Z,13Z,16Z,19Z)-OH(7)); PA(20:2(11Z,14Z)/22:6(5Z,7Z,10Z,13Z,16Z,19Z)-OH(4)); PA(20:2(11Z,14Z)/22:6(5Z,8E,10Z,13Z,15E,19Z)-2OH(7S, 17S)); PA(20:2(11Z,14Z)/24:0); PA(20:2(11Z,14Z)/24:1(15Z)); PA(20:2(11Z,14Z)/5-iso PGF2VI); PA(20:2(11Z,14Z)/6 keto-PGF1alpha); PA(20:2(11Z,14Z)/LTE4); PA(20:2(11Z,14Z)/PGD1); PA(20:2(11Z,14Z)/PGD2); PA(20:2(11Z,14Z)/PGE1); PA(20:2(11Z,14Z)/PGE2); PA(20:2(11Z,14Z)/PGF1alpha); PA(20:2(11Z,14Z)/PGF2alpha); PA(20:2(11Z,14Z)/PGJ2); PA(20:2(11Z,14Z)/TXB2); PA(20:3(5Z,11Z,14Z)-O(8,9)/10:0); PA(20:3(5Z,11Z,14Z)-O(8,9)/12:0); PA(20:3(5Z,11Z,14Z)-O(8,9)/13:0); PA(20:3(5Z,11Z,14Z)-O(8,9)/14:0); PA(20:3(5Z,11Z,14Z)-O(8,9)/14:1(9Z)); PA(20:3(5Z,11Z,14Z)-O(8,9)/15:0); PA(20:3(5Z,11Z,14Z)-O(8,9)/16:0); PA(20:3(5Z,11Z,14Z)-O(8,9)/16:1(9Z)); PA(20:3(5Z,11Z,14Z)-O(8,9)/17:0); PA(20:3(5Z,11Z,14Z)-O(8,9)/18:0); PA(20:3(5Z,11Z,14Z)-O(8,9)/18:1(11Z)); PA(20:3(5Z,11Z,14Z)-O(8,9)/18:1(9Z)); PA(20:3(5Z,11Z,14Z)-O(8,9)/18:2(9Z,11Z)); PA(20:3(5Z,11Z,14Z)-O(8,9)/18:2(9Z,12Z)); PA(20:3(5Z,11Z,14Z)-O(8,9)/18:3(6Z,9Z,12Z)); PA(20:3(5Z,11Z,14Z)-O(8,9)/18:3(9Z,12Z,15Z)); PA(20:3(5Z,11Z,14Z)-O(8,9)/18:4(6Z,9Z,12Z,15Z)); PA(20:3(5Z,11Z,14Z)-O(8,9)/19:0); PA(20:3(5Z,11Z,14Z)-O(8,9)/19:2(10Z,13Z)); PA(20:3(5Z,11Z,14Z)-O(8,9)/20:0); PA(20:3(5Z,11Z,14Z)-O(8,9)/20:1(11Z)); PA(20:3(5Z,11Z,14Z)-O(8,9)/20:2(11Z,14Z)); PA(20:3(5Z,11Z,14Z)-O(8,9)/20:3(5Z,8Z,11Z)); PA(20:3(5Z,11Z,14Z)-O(8,9)/20:3(8Z,11Z,14Z)); PA(20:3(5Z,11Z,14Z)-O(8,9)/20:4(5Z,8Z,11Z,14Z)); PA(20:3(5Z,11Z,14Z)-O(8,9)/20:4(8Z,11Z,14Z,17Z)); PA(20:3(5Z,11Z,14Z)-O(8,9)/20:5(5Z,8Z,11Z,14Z,17Z)); PA(20:3(5Z,11Z,14Z)-O(8,9)/21:0); PA(20:3(5Z,11Z,14Z)-O(8,9)/22:0); PA(20:3(5Z,11Z,14Z)-O(8,9)/22:1(13Z)); PA(20:3(5Z,11Z,14Z)-O(8,9)/22:2(13Z,16Z)); PA(20:3(5Z,11Z,14Z)-O(8,9)/22:4(7Z,10Z,13Z,16Z)); PA(20:3(5Z,11Z,14Z)-O(8,9)/22:5(4Z,7Z,10Z,13Z,16Z)); PA(20:3(5Z,11Z,14Z)-O(8,9)/22:5(7Z,10Z,13Z,16Z,19Z)); PA(20:3(5Z,11Z,14Z)-O(8,9)/22:6(4Z,7Z,10Z,13Z,16Z,19Z)); PA(20:3(5Z,11Z,14Z)-O(8,9)/24:0); PA(20:3(5Z,11Z,14Z)-O(8,9)/24:1(15Z)); PA(20:3(5Z,11Z,14Z)-O(8,9)/2:0); PA(20:3(5Z,11Z,14Z)-O(8,9)/8:0); PA(20:3(5Z,11Z,14Z)-O(8,9)/a-13:0); PA(20:3(5Z,11Z,14Z)-O(8,9)/a-15:0); PA(20:3(5Z,11Z,14Z)-O(8,9)/a-17:0); PA(20:3(5Z,11Z,14Z)-O(8,9)/a-21:0); PA(20:3(5Z,11Z,14Z)-O(8,9)/a-25:0); PA(20:3(5Z,11Z,14Z)-O(8,9)/i-12:0); PA(20:3(5Z,11Z,14Z)-O(8,9)/i-13:0); PA(20:3(5Z,11Z,14Z)-O(8,9)/i-14:0); PA(20:3(5Z,11Z,14Z)-O(8,9)/i-15:0); PA(20:3(5Z,11Z,14Z)-O(8,9)/i-16:0); PA(20:3(5Z,11Z,14Z)-O(8,9)/i-17:0); PA(20:3(5Z,11Z,14Z)-O(8,9)/i-18:0); PA(20:3(5Z,11Z,14Z)-O(8,9)/i-19:0); PA(20:3(5Z,11Z,14Z)-O(8,9)/i-20:0); PA(20:3(5Z,11Z,14Z)-O(8,9)/i-21:0); PA(20:3(5Z,11Z,14Z)-O(8,9)/i-22:0); PA(20:3(5Z,11Z,14Z)-O(8,9)/i-24:0); PA(20:3(5Z,11Z,14Z)-O(8,9)/P-16:0); PA(20:3(5Z,8Z,11Z)-O(14R,15S)/10:0); PA(20:3(5Z,8Z,11Z)-O(14R,15S)/12:0); PA(20:3(5Z,8Z,11Z)-O(14R,15S)/13:0); PA(20:3(5Z,8Z,11Z)-O(14R,15S)/14:0); PA(20:3(5Z,8Z,11Z)-O(14R,15S)/14:1(9Z)); PA(20:3(5Z,8Z,11Z)-O(14R,15S)/15:0); PA(20:3(5Z,8Z,11Z)-O(14R,15S)/16:0); PA(20:3(5Z,8Z,11Z)-O(14R,15S)/16:1(9Z)); PA(20:3(5Z,8Z,11Z)-O(14R,15S)/17:0); PA(20:3(5Z,8Z,11Z)-O(14R,15S)/18:0); PA(20:3(5Z,8Z,11Z)-O(14R,15S)/18:1(11Z)); PA(20:3(5Z,8Z,11Z)-O(14R,15S)/18:1(9Z)); PA(20:3(5Z,8Z,11Z)-O(14R,15S)/18:2(9Z,11Z)); PA(20:3(5Z,8Z,11Z)-O(14R,15S)/18:2(9Z,12Z)); PA(20:3(5Z,8Z,11Z)-O(14R,15S)/18:3(6Z,9Z,12Z)); PA(20:3(5Z,8Z,11Z)-O(14R,15S)/18:3(9Z,12Z,15Z)); PA(20:3(5Z,8Z,11Z)-O(14R,15S)/18:4(6Z,9Z,12Z,15Z)); PA(20:3(5Z,8Z,11Z)-O(14R,15S)/19:0); PA(20:3(5Z,8Z,11Z)-O(14R,15S)/19:2(10Z,13Z)); PA(20:3(5Z,8Z,11Z)-O(14R,15S)/20:0); PA(20:3(5Z,8Z,11Z)-O(14R,15S)/20:1(11Z)); PA(20:3(5Z,8Z,11Z)-O(14R,15S)/20:2(11Z,14Z)); PA(20:3(5Z,8Z,11Z)-O(14R,15S)/20:3(5Z,8Z,11Z)); PA(20:3(5Z,8Z,11Z)-O(14R,15S)/20:3(8Z,11Z,14Z)); PA(20:3(5Z,8Z,11Z)-O(14R,15S)/20:4(5Z,8Z,11Z,14Z)); PA(20:3(5Z,8Z,11Z)-O(14R,15S)/20:4(8Z,11Z,14Z,17Z)); PA(20:3(5Z,8Z,11Z)-O(14R,15S)/20:5(5Z,8Z,11Z,14Z,17Z)); PA(20:3(5Z,8Z,11Z)-O(14R,15S)/21:0); PA(20:3(5Z,8Z,11Z)-O(14R,15S)/22:0); PA(20:3(5Z,8Z,11Z)-O(14R,15S)/22:1(13Z)); PA(20:3(5Z,8Z,11Z)-O(14R,15S)/22:2(13Z,16Z)); PA(20:3(5Z,8Z,11Z)-O(14R,15S)/22:4(7Z,10Z,13Z,16Z)); PA(20:3(5Z,8Z,11Z)-O(14R,15S)/22:5(4Z,7Z,10Z,13Z,16Z)); PA(20:3(5Z,8Z,11Z)-O(14R,15S)/22:5(7Z,10Z,13Z,16Z,19Z)); PA(20:3(5Z,8Z,11Z)-O(14R,15S)/22:6(4Z,7Z,10Z,13Z,16Z,19Z)); PA(20:3(5Z,8Z,11Z)-O(14R,15S)/24:0); PA(20:3(5Z,8Z,11Z)-O(14R,15S)/24:1(15Z)); PA(20:3(5Z,8Z,11Z)-O(14R,15S)/2:0); PA(20:3(5Z,8Z,11Z)-O(14R,15S)/8:0); PA(20:3(5Z,8Z,11Z)-O(14R,15S)/a-13:0); PA(20:3(5Z,8Z,11Z)-O(14R,15S)/a-15:0); PA(20:3(5Z,8Z,11Z)-O(14R,15S)/a-17:0); PA(20:3(5Z,8Z,11Z)-O(14R,15S)/a-21:0); PA(20:3(5Z,8Z,11Z)-O(14R,15S)/a-25:0); PA(20:3(5Z,8Z,11Z)-O(14R,15S)/i-12:0); PA(20:3(5Z,8Z,11Z)-O(14R,15S)/i-13:0); PA(20:3(5Z,8Z,11Z)-O(14R,15S)/i-14:0); PA(20:3(5Z,8Z,11Z)-O(14R,15S)/i-15:0); PA(20:3(5Z,8Z,11Z)-O(14R,15S)/i-16:0); PA(20:3(5Z,8Z,11Z)-O(14R,15S)/i-17:0); PA(20:3(5Z,8Z,11Z)-O(14R,15S)/i-18:0); PA(20:3(5Z,8Z,11Z)-O(14R,15S)/i-19:0); PA(20:3(5Z,8Z,11Z)-O(14R,15S)/i-20:0); PA(20:3(5Z,8Z,11Z)-O(14R,15S)/i-21:0); PA(20:3(5Z,8Z,11Z)-O(14R,15S)/i-22:0); PA(20:3(5Z,8Z,11Z)-O(14R,15S)/i-24:0); PA(20:3(5Z,8Z,11Z)-O(14R,15S)/P-16:0); PA(20:3(5Z,8Z,11Z)/14:0); PA(20:3(5Z,8Z,11Z)/14:1(9Z)); PA(20:3(5Z,8Z,11Z)/15:0); PA(20:3(5Z,8Z,11Z)/16:0); PA(20:3(5Z,8Z,11Z)/16:1(9Z)); PA(20:3(5Z,8Z,11Z)/18:0); PA(20:3(5Z,8Z,11Z)/18:1(11Z)); PA(20:3(5Z,8Z,11Z)/18:1(12Z)-2OH(9,10)); PA(20:3(5Z,8Z,11Z)/18:1(12Z)-O(9S,10R)); PA(20:3(5Z,8Z,11Z)/18:1(9Z)); PA(20:3(5Z,8Z,11Z)/18:1(9Z)-O(12,13)); PA(20:3(5Z,8Z,11Z)/18:2(10E,12Z)+=O(9)); PA(20:3(5Z,8Z,11Z)/18:2(9Z,11E)+=O(13)); PA(20:3(5Z,8Z,11Z)/18:2(9Z,12Z)); PA(20:3(5Z,8Z,11Z)/18:3(10,12,15)-OH(9)); PA(20:3(5Z,8Z,11Z)/18:3(6Z,9Z,12Z)); PA(20:3(5Z,8Z,11Z)/18:3(9,11,15)-OH(13)); PA(20:3(5Z,8Z,11Z)/18:3(9Z,12Z,15Z)); PA(20:3(5Z,8Z,11Z)/18:4(6Z,9Z,12Z,15Z)); PA(20:3(5Z,8Z,11Z)/20:0); PA(20:3(5Z,8Z,11Z)/20:1(11Z)); PA(20:3(5Z,8Z,11Z)/20:2(11Z,14Z)); PA(20:3(5Z,8Z,11Z)/20:3(5Z,11Z,14Z)-O(8,9)); PA(20:3(5Z,8Z,11Z)/20:3(5Z,8Z,11Z)); PA(20:3(5Z,8Z,11Z)/20:3(5Z,8Z,11Z)-O(14R,15S)); PA(20:3(5Z,8Z,11Z)/20:3(5Z,8Z,14Z)-O(11S,12R)); PA(20:3(5Z,8Z,11Z)/20:3(6,8,11)-OH(5)); PA(20:3(5Z,8Z,11Z)/20:3(8Z,11Z,14Z)); PA(20:3(5Z,8Z,11Z)/20:3(8Z,11Z,14Z)-2OH(5,6)); PA(20:3(5Z,8Z,11Z)/20:3(8Z,11Z,14Z)-O(5,6)); PA(20:3(5Z,8Z,11Z)/20:4(5E,8Z,12Z,14Z)-OH(11R)); PA(20:3(5Z,8Z,11Z)/20:4(5Z,7E,11Z,14Z)-OH(9)); PA(20:3(5Z,8Z,11Z)/20:4(5Z,8Z,10E,14Z)-OH(12S)); PA(20:3(5Z,8Z,11Z)/20:4(5Z,8Z,11Z,13E)+=O(15)); PA(20:3(5Z,8Z,11Z)/20:4(5Z,8Z,11Z,13E)-OH(15S)); PA(20:3(5Z,8Z,11Z)/20:4(5Z,8Z,11Z,14Z)); PA(20:3(5Z,8Z,11Z)/20:4(5Z,8Z,11Z,14Z)-OH(16R)); PA(20:3(5Z,8Z,11Z)/20:4(5Z,8Z,11Z,14Z)-OH(17)); PA(20:3(5Z,8Z,11Z)/20:4(5Z,8Z,11Z,14Z)-OH(18R)); PA(20:3(5Z,8Z,11Z)/20:4(5Z,8Z,11Z,14Z)-OH(19S)); PA(20:3(5Z,8Z,11Z)/20:4(5Z,8Z,11Z,14Z)-OH(20)); PA(20:3(5Z,8Z,11Z)/20:4(6E,8Z,11Z,13E)-2OH(5S,15S)); PA(20:3(5Z,8Z,11Z)/20:4(6E,8Z,11Z,14Z)+=O(5)); PA(20:3(5Z,8Z,11Z)/20:4(6E,8Z,11Z,14Z)-OH(5S)); PA(20:3(5Z,8Z,11Z)/20:4(6Z,8E,10E,14Z)-2OH(5S,12R)); PA(20:3(5Z,8Z,11Z)/20:4(7E,9E,11Z,13E)-3OH(5S,6R,15S)); PA(20:3(5Z,8Z,11Z)/20:4(8Z,11Z,14Z,17Z)); PA(20:3(5Z,8Z,11Z)/20:4(8Z,11Z,14Z,17Z)-2OH(5S,6R)); PA(20:3(5Z,8Z,11Z)/20:5(5Z,8Z,10E,14Z,17Z)-OH(12)); PA(20:3(5Z,8Z,11Z)/20:5(5Z,8Z,11Z,14Z,16E)-OH(18)); PA(20:3(5Z,8Z,11Z)/20:5(5Z,8Z,11Z,14Z,16E)-OH(18R)); PA(20:3(5Z,8Z,11Z)/20:5(5Z,8Z,11Z,14Z,17Z)); PA(20:3(5Z,8Z,11Z)/20:5(6E,8Z,11Z,14Z,17Z)-OH(5)); PA(20:3(5Z,8Z,11Z)/20:5(7Z,9Z,11E,13E,17Z)-3OH(5,6,15)); PA(20:3(5Z,8Z,11Z)/22:0); PA(20:3(5Z,8Z,11Z)/22:1(13Z)); PA(20:3(5Z,8Z,11Z)/22:2(13Z,16Z)); PA(20:3(5Z,8Z,11Z)/22:4(7Z,10Z,13Z,16Z)); PA(20:3(5Z,8Z,11Z)/22:5(4Z,7Z,10Z,13Z,16Z)); PA(20:3(5Z,8Z,11Z)/22:5(4Z,7Z,10Z,13Z,19Z)-O(16,17)); PA(20:3(5Z,8Z,11Z)/22:5(7Z,10Z,13Z,16Z,19Z)); PA(20:3(5Z,8Z,11Z)/22:6(4Z,7Z,10Z,12E,16Z,19Z)-OH(14)); PA(20:3(5Z,8Z,11Z)/22:6(4Z,7Z,10Z,13E,15E,19Z)-OH(17)); PA(20:3(5Z,8Z,11Z)/22:6(4Z,7Z,10Z,13Z,16Z,19Z)); PA(20:3(5Z,8Z,11Z)/22:6(4Z,7Z,11E,13Z,15E,19Z)-2OH(10S,17)); PA(20:3(5Z,8Z,11Z)/22:6(4Z,8Z,10Z,13Z,16Z,19Z)-OH(7)); PA(20:3(5Z,8Z,11Z)/22:6(5Z,7Z,10Z,13Z,16Z,19Z)-OH(4)); PA(20:3(5Z,8Z,11Z)/22:6(5Z,8E,10Z,13Z,15E,19Z)-2OH(7S, 17S)); PA(20:3(5Z,8Z,11Z)/24:0); PA(20:3(5Z,8Z,11Z)/24:1(15Z)); PA(20:3(5Z,8Z,11Z)/5-iso PGF2VI); PA(20:3(5Z,8Z,11Z)/6 keto-PGF1alpha); PA(20:3(5Z,8Z,11Z)/LTE4); PA(20:3(5Z,8Z,11Z)/PGD1); PA(20:3(5Z,8Z,11Z)/PGD2); PA(20:3(5Z,8Z,11Z)/PGE1); PA(20:3(5Z,8Z,11Z)/PGE2); PA(20:3(5Z,8Z,11Z)/PGF1alpha); PA(20:3(5Z,8Z,11Z)/PGF2alpha); PA(20:3(5Z,8Z,11Z)/PGJ2); PA(20:3(5Z,8Z,11Z)/TXB2); PA(20:3(5Z,8Z,14Z)-O(11S,12R)/10:0); PA(20:3(5Z,8Z,14Z)-O(11S,12R)/12:0); PA(20:3(5Z,8Z,14Z)-O(11S,12R)/13:0); PA(20:3(5Z,8Z,14Z)-O(11S,12R)/14:0); PA(20:3(5Z,8Z,14Z)-O(11S,12R)/14:1(9Z)); PA(20:3(5Z,8Z,14Z)-O(11S,12R)/15:0); PA(20:3(5Z,8Z,14Z)-O(11S,12R)/16:0); PA(20:3(5Z,8Z,14Z)-O(11S,12R)/16:1(9Z)); PA(20:3(5Z,8Z,14Z)-O(11S,12R)/17:0); PA(20:3(5Z,8Z,14Z)-O(11S,12R)/18:0); PA(20:3(5Z,8Z,14Z)-O(11S,12R)/18:1(11Z)); PA(20:3(5Z,8Z,14Z)-O(11S,12R)/18:1(9Z)); PA(20:3(5Z,8Z,14Z)-O(11S,12R)/18:2(9Z,11Z)); PA(20:3(5Z,8Z,14Z)-O(11S,12R)/18:2(9Z,12Z)); PA(20:3(5Z,8Z,14Z)-O(11S,12R)/18:3(6Z,9Z,12Z)); PA(20:3(5Z,8Z,14Z)-O(11S,12R)/18:3(9Z,12Z,15Z)); PA(20:3(5Z,8Z,14Z)-O(11S,12R)/18:4(6Z,9Z,12Z,15Z)); PA(20:3(5Z,8Z,14Z)-O(11S,12R)/19:0); PA(20:3(5Z,8Z,14Z)-O(11S,12R)/19:2(10Z,13Z)); PA(20:3(5Z,8Z,14Z)-O(11S,12R)/20:0); PA(20:3(5Z,8Z,14Z)-O(11S,12R)/20:1(11Z)); PA(20:3(5Z,8Z,14Z)-O(11S,12R)/20:2(11Z,14Z)); PA(20:3(5Z,8Z,14Z)-O(11S,12R)/20:3(5Z,8Z,11Z)); PA(20:3(5Z,8Z,14Z)-O(11S,12R)/20:3(8Z,11Z,14Z)); PA(20:3(5Z,8Z,14Z)-O(11S,12R)/20:4(5Z,8Z,11Z,14Z)); PA(20:3(5Z,8Z,14Z)-O(11S,12R)/20:4(8Z,11Z,14Z,17Z)); PA(20:3(5Z,8Z,14Z)-O(11S,12R)/20:5(5Z,8Z,11Z,14Z,17Z)); PA(20:3(5Z,8Z,14Z)-O(11S,12R)/21:0); PA(20:3(5Z,8Z,14Z)-O(11S,12R)/22:0); PA(20:3(5Z,8Z,14Z)-O(11S,12R)/22:1(13Z)); PA(20:3(5Z,8Z,14Z)-O(11S,12R)/22:2(13Z,16Z)); PA(20:3(5Z,8Z,14Z)-O(11S,12R)/22:4(7Z,10Z,13Z,16Z)); PA(20:3(5Z,8Z,14Z)-O(11S,12R)/22:5(4Z,7Z,10Z,13Z,16Z)); PA(20:3(5Z,8Z,14Z)-O(11S,12R)/22:5(7Z,10Z,13Z,16Z,19Z)); PA(20:3(5Z,8Z,14Z)-O(11S,12R)/22:6(4Z,7Z,10Z,13Z,16Z,19Z)); PA(20:3(5Z,8Z,14Z)-O(11S,12R)/24:0); PA(20:3(5Z,8Z,14Z)-O(11S,12R)/24:1(15Z)); PA(20:3(5Z,8Z,14Z)-O(11S,12R)/2:0); PA(20:3(5Z,8Z,14Z)-O(11S,12R)/8:0); PA(20:3(5Z,8Z,14Z)-O(11S,12R)/a-13:0); PA(20:3(5Z,8Z,14Z)-O(11S,12R)/a-15:0); PA(20:3(5Z,8Z,14Z)-O(11S,12R)/a-17:0); PA(20:3(5Z,8Z,14Z)-O(11S,12R)/a-21:0); PA(20:3(5Z,8Z,14Z)-O(11S,12R)/a-25:0); PA(20:3(5Z,8Z,14Z)-O(11S,12R)/i-12:0); PA(20:3(5Z,8Z,14Z)-O(11S,12R)/i-13:0); PA(20:3(5Z,8Z,14Z)-O(11S,12R)/i-14:0); PA(20:3(5Z,8Z,14Z)-O(11S,12R)/i-15:0); PA(20:3(5Z,8Z,14Z)-O(11S,12R)/i-16:0); PA(20:3(5Z,8Z,14Z)-O(11S,12R)/i-17:0); PA(20:3(5Z,8Z,14Z)-O(11S,12R)/i-18:0); PA(20:3(5Z,8Z,14Z)-O(11S,12R)/i-19:0); PA(20:3(5Z,8Z,14Z)-O(11S,12R)/i-20:0); PA(20:3(5Z,8Z,14Z)-O(11S,12R)/i-21:0); PA(20:3(5Z,8Z,14Z)-O(11S,12R)/i-22:0); PA(20:3(5Z,8Z,14Z)-O(11S,12R)/i-24:0); PA(20:3(5Z,8Z,14Z)-O(11S,12R)/P-16:0); PA(20:3(6,8,11)-OH(5)/10:0); PA(20:3(6,8,11)-OH(5)/12:0); PA(20:3(6,8,11)-OH(5)/13:0); PA(20:3(6,8,11)-OH(5)/14:0); PA(20:3(6,8,11)-OH(5)/14:1(9Z)); PA(20:3(6,8,11)-OH(5)/15:0); PA(20:3(6,8,11)-OH(5)/16:0); PA(20:3(6,8,11)-OH(5)/16:1(9Z)); PA(20:3(6,8,11)-OH(5)/17:0); PA(20:3(6,8,11)-OH(5)/18:0); PA(20:3(6,8,11)-OH(5)/18:1(11Z)); PA(20:3(6,8,11)-OH(5)/18:1(9Z)); PA(20:3(6,8,11)-OH(5)/18:2(9Z,11Z)); PA(20:3(6,8,11)-OH(5)/18:2(9Z,12Z)); PA(20:3(6,8,11)-OH(5)/18:3(6Z,9Z,12Z)); PA(20:3(6,8,11)-OH(5)/18:3(9Z,12Z,15Z)); PA(20:3(6,8,11)-OH(5)/18:4(6Z,9Z,12Z,15Z)); PA(20:3(6,8,11)-OH(5)/19:0); PA(20:3(6,8,11)-OH(5)/19:2(10Z,13Z)); PA(20:3(6,8,11)-OH(5)/20:0); PA(20:3(6,8,11)-OH(5)/20:1(11Z)); PA(20:3(6,8,11)-OH(5)/20:2(11Z,14Z)); PA(20:3(6,8,11)-OH(5)/20:3(5Z,8Z,11Z)); PA(20:3(6,8,11)-OH(5)/20:3(8Z,11Z,14Z)); PA(20:3(6,8,11)-OH(5)/20:4(5Z,8Z,11Z,14Z)); PA(20:3(6,8,11)-OH(5)/20:4(8Z,11Z,14Z,17Z)); PA(20:3(6,8,11)-OH(5)/20:5(5Z,8Z,11Z,14Z,17Z)); PA(20:3(6,8,11)-OH(5)/21:0); PA(20:3(6,8,11)-OH(5)/22:0); PA(20:3(6,8,11)-OH(5)/22:1(13Z)); PA(20:3(6,8,11)-OH(5)/22:2(13Z,16Z)); PA(20:3(6,8,11)-OH(5)/22:4(7Z,10Z,13Z,16Z)); PA(20:3(6,8,11)-OH(5)/22:5(4Z,7Z,10Z,13Z,16Z)); PA(20:3(6,8,11)-OH(5)/22:5(7Z,10Z,13Z,16Z,19Z)); PA(20:3(6,8,11)-OH(5)/22:6(4Z,7Z,10Z,13Z,16Z,19Z)); PA(20:3(6,8,11)-OH(5)/24:0); PA(20:3(6,8,11)-OH(5)/24:1(15Z)); PA(20:3(6,8,11)-OH(5)/2:0); PA(20:3(6,8,11)-OH(5)/8:0); PA(20:3(6,8,11)-OH(5)/a-13:0); PA(20:3(6,8,11)-OH(5)/a-15:0); PA(20:3(6,8,11)-OH(5)/a-17:0); PA(20:3(6,8,11)-OH(5)/a-21:0); PA(20:3(6,8,11)-OH(5)/a-25:0); PA(20:3(6,8,11)-OH(5)/i-12:0); PA(20:3(6,8,11)-OH(5)/i-13:0); PA(20:3(6,8,11)-OH(5)/i-14:0); PA(20:3(6,8,11)-OH(5)/i-15:0); PA(20:3(6,8,11)-OH(5)/i-16:0); PA(20:3(6,8,11)-OH(5)/i-17:0); PA(20:3(6,8,11)-OH(5)/i-18:0); PA(20:3(6,8,11)-OH(5)/i-19:0); PA(20:3(6,8,11)-OH(5)/i-20:0); PA(20:3(6,8,11)-OH(5)/i-21:0); PA(20:3(6,8,11)-OH(5)/i-22:0); PA(20:3(6,8,11)-OH(5)/i-24:0); PA(20:3(6,8,11)-OH(5)/P-16:0); PA(20:3(8Z,11Z,14Z)-2OH(5,6)/10:0); PA(20:3(8Z,11Z,14Z)-2OH(5,6)/12:0); PA(20:3(8Z,11Z,14Z)-2OH(5,6)/13:0); PA(20:3(8Z,11Z,14Z)-2OH(5,6)/14:0); PA(20:3(8Z,11Z,14Z)-2OH(5,6)/14:1(9Z)); PA(20:3(8Z,11Z,14Z)-2OH(5,6)/15:0); PA(20:3(8Z,11Z,14Z)-2OH(5,6)/16:0); PA(20:3(8Z,11Z,14Z)-2OH(5,6)/16:1(9Z)); PA(20:3(8Z,11Z,14Z)-2OH(5,6)/17:0); PA(20:3(8Z,11Z,14Z)-2OH(5,6)/18:0); PA(20:3(8Z,11Z,14Z)-2OH(5,6)/18:1(11Z)); PA(20:3(8Z,11Z,14Z)-2OH(5,6)/18:1(9Z)); PA(20:3(8Z,11Z,14Z)-2OH(5,6)/18:2(9Z,11Z)); PA(20:3(8Z,11Z,14Z)-2OH(5,6)/18:2(9Z,12Z)); PA(20:3(8Z,11Z,14Z)-2OH(5,6)/18:3(6Z,9Z,12Z)); PA(20:3(8Z,11Z,14Z)-2OH(5,6)/18:3(9Z,12Z,15Z)); PA(20:3(8Z,11Z,14Z)-2OH(5,6)/18:4(6Z,9Z,12Z,15Z)); PA(20:3(8Z,11Z,14Z)-2OH(5,6)/19:0); PA(20:3(8Z,11Z,14Z)-2OH(5,6)/19:2(10Z,13Z)); PA(20:3(8Z,11Z,14Z)-2OH(5,6)/20:0); PA(20:3(8Z,11Z,14Z)-2OH(5,6)/20:1(11Z)); PA(20:3(8Z,11Z,14Z)-2OH(5,6)/20:2(11Z,14Z)); PA(20:3(8Z,11Z,14Z)-2OH(5,6)/20:3(5Z,8Z,11Z)); PA(20:3(8Z,11Z,14Z)-2OH(5,6)/20:3(8Z,11Z,14Z)); PA(20:3(8Z,11Z,14Z)-2OH(5,6)/20:4(5Z,8Z,11Z,14Z)); PA(20:3(8Z,11Z,14Z)-2OH(5,6)/20:4(8Z,11Z,14Z,17Z)); PA(20:3(8Z,11Z,14Z)-2OH(5,6)/20:5(5Z,8Z,11Z,14Z,17Z)); PA(20:3(8Z,11Z,14Z)-2OH(5,6)/21:0); PA(20:3(8Z,11Z,14Z)-2OH(5,6)/22:0); PA(20:3(8Z,11Z,14Z)-2OH(5,6)/22:1(13Z)); PA(20:3(8Z,11Z,14Z)-2OH(5,6)/22:2(13Z,16Z)); PA(20:3(8Z,11Z,14Z)-2OH(5,6)/22:4(7Z,10Z,13Z,16Z)); PA(20:3(8Z,11Z,14Z)-2OH(5,6)/22:5(4Z,7Z,10Z,13Z,16Z)); PA(20:3(8Z,11Z,14Z)-2OH(5,6)/22:5(7Z,10Z,13Z,16Z,19Z)); PA(20:3(8Z,11Z,14Z)-2OH(5,6)/22:6(4Z,7Z,10Z,13Z,16Z,19Z)); PA(20:3(8Z,11Z,14Z)-2OH(5,6)/24:0); PA(20:3(8Z,11Z,14Z)-2OH(5,6)/24:1(15Z)); PA(20:3(8Z,11Z,14Z)-2OH(5,6)/2:0); PA(20:3(8Z,11Z,14Z)-2OH(5,6)/8:0); PA(20:3(8Z,11Z,14Z)-2OH(5,6)/a-13:0); PA(20:3(8Z,11Z,14Z)-2OH(5,6)/a-15:0); PA(20:3(8Z,11Z,14Z)-2OH(5,6)/a-17:0); PA(20:3(8Z,11Z,14Z)-2OH(5,6)/a-21:0); PA(20:3(8Z,11Z,14Z)-2OH(5,6)/a-25:0); PA(20:3(8Z,11Z,14Z)-2OH(5,6)/i-12:0); PA(20:3(8Z,11Z,14Z)-2OH(5,6)/i-13:0); PA(20:3(8Z,11Z,14Z)-2OH(5,6)/i-14:0); PA(20:3(8Z,11Z,14Z)-2OH(5,6)/i-15:0); PA(20:3(8Z,11Z,14Z)-2OH(5,6)/i-16:0); PA(20:3(8Z,11Z,14Z)-2OH(5,6)/i-17:0); PA(20:3(8Z,11Z,14Z)-2OH(5,6)/i-18:0); PA(20:3(8Z,11Z,14Z)-2OH(5,6)/i-19:0); PA(20:3(8Z,11Z,14Z)-2OH(5,6)/i-20:0); PA(20:3(8Z,11Z,14Z)-2OH(5,6)/i-21:0); PA(20:3(8Z,11Z,14Z)-2OH(5,6)/i-22:0); PA(20:3(8Z,11Z,14Z)-2OH(5,6)/i-24:0); PA(20:3(8Z,11Z,14Z)-2OH(5,6)/P-16:0); PA(20:3(8Z,11Z,14Z)-O(5,6)/10:0); PA(20:3(8Z,11Z,14Z)-O(5,6)/12:0); PA(20:3(8Z,11Z,14Z)-O(5,6)/13:0); PA(20:3(8Z,11Z,14Z)-O(5,6)/14:0); PA(20:3(8Z,11Z,14Z)-O(5,6)/14:1(9Z)); PA(20:3(8Z,11Z,14Z)-O(5,6)/15:0); PA(20:3(8Z,11Z,14Z)-O(5,6)/16:0); PA(20:3(8Z,11Z,14Z)-O(5,6)/16:1(9Z)); PA(20:3(8Z,11Z,14Z)-O(5,6)/17:0); PA(20:3(8Z,11Z,14Z)-O(5,6)/18:0); PA(20:3(8Z,11Z,14Z)-O(5,6)/18:1(11Z)); PA(20:3(8Z,11Z,14Z)-O(5,6)/18:1(9Z)); PA(20:3(8Z,11Z,14Z)-O(5,6)/18:2(9Z,11Z)); PA(20:3(8Z,11Z,14Z)-O(5,6)/18:2(9Z,12Z)); PA(20:3(8Z,11Z,14Z)-O(5,6)/18:3(6Z,9Z,12Z)); PA(20:3(8Z,11Z,14Z)-O(5,6)/18:3(9Z,12Z,15Z)); PA(20:3(8Z,11Z,14Z)-O(5,6)/18:4(6Z,9Z,12Z,15Z)); PA(20:3(8Z,11Z,14Z)-O(5,6)/19:0); PA(20:3(8Z,11Z,14Z)-O(5,6)/19:2(10Z,13Z)); PA(20:3(8Z,11Z,14Z)-O(5,6)/20:0); PA(20:3(8Z,11Z,14Z)-O(5,6)/20:1(11Z)); PA(20:3(8Z,11Z,14Z)-O(5,6)/20:2(11Z,14Z)); PA(20:3(8Z,11Z,14Z)-O(5,6)/20:3(5Z,8Z,11Z)); PA(20:3(8Z,11Z,14Z)-O(5,6)/20:3(8Z,11Z,14Z)); PA(20:3(8Z,11Z,14Z)-O(5,6)/20:4(5Z,8Z,11Z,14Z)); PA(20:3(8Z,11Z,14Z)-O(5,6)/20:4(8Z,11Z,14Z,17Z)); PA(20:3(8Z,11Z,14Z)-O(5,6)/20:5(5Z,8Z,11Z,14Z,17Z)); PA(20:3(8Z,11Z,14Z)-O(5,6)/21:0); PA(20:3(8Z,11Z,14Z)-O(5,6)/22:0); PA(20:3(8Z,11Z,14Z)-O(5,6)/22:1(13Z)); PA(20:3(8Z,11Z,14Z)-O(5,6)/22:2(13Z,16Z)); PA(20:3(8Z,11Z,14Z)-O(5,6)/22:4(7Z,10Z,13Z,16Z)); PA(20:3(8Z,11Z,14Z)-O(5,6)/22:5(4Z,7Z,10Z,13Z,16Z)); PA(20:3(8Z,11Z,14Z)-O(5,6)/22:5(7Z,10Z,13Z,16Z,19Z)); PA(20:3(8Z,11Z,14Z)-O(5,6)/22:6(4Z,7Z,10Z,13Z,16Z,19Z)); PA(20:3(8Z,11Z,14Z)-O(5,6)/24:0); PA(20:3(8Z,11Z,14Z)-O(5,6)/24:1(15Z)); PA(20:3(8Z,11Z,14Z)-O(5,6)/2:0); PA(20:3(8Z,11Z,14Z)-O(5,6)/8:0); PA(20:3(8Z,11Z,14Z)-O(5,6)/a-13:0); PA(20:3(8Z,11Z,14Z)-O(5,6)/a-15:0); PA(20:3(8Z,11Z,14Z)-O(5,6)/a-17:0); PA(20:3(8Z,11Z,14Z)-O(5,6)/a-21:0); PA(20:3(8Z,11Z,14Z)-O(5,6)/a-25:0); PA(20:3(8Z,11Z,14Z)-O(5,6)/i-12:0); PA(20:3(8Z,11Z,14Z)-O(5,6)/i-13:0); PA(20:3(8Z,11Z,14Z)-O(5,6)/i-14:0); PA(20:3(8Z,11Z,14Z)-O(5,6)/i-15:0); PA(20:3(8Z,11Z,14Z)-O(5,6)/i-16:0); PA(20:3(8Z,11Z,14Z)-O(5,6)/i-17:0); PA(20:3(8Z,11Z,14Z)-O(5,6)/i-18:0); PA(20:3(8Z,11Z,14Z)-O(5,6)/i-19:0); PA(20:3(8Z,11Z,14Z)-O(5,6)/i-20:0); PA(20:3(8Z,11Z,14Z)-O(5,6)/i-21:0); PA(20:3(8Z,11Z,14Z)-O(5,6)/i-22:0); PA(20:3(8Z,11Z,14Z)-O(5,6)/i-24:0); PA(20:3(8Z,11Z,14Z)-O(5,6)/P-16:0); PA(20:3(8Z,11Z,14Z)/14:0); PA(20:3(8Z,11Z,14Z)/14:1(9Z)); PA(20:3(8Z,11Z,14Z)/15:0); PA(20:3(8Z,11Z,14Z)/16:0); PA(20:3(8Z,11Z,14Z)/16:1(9Z)); PA(20:3(8Z,11Z,14Z)/18:0); PA(20:3(8Z,11Z,14Z)/18:1(11Z)); PA(20:3(8Z,11Z,14Z)/18:1(12Z)-2OH(9,10)); PA(20:3(8Z,11Z,14Z)/18:1(12Z)-O(9S,10R)); PA(20:3(8Z,11Z,14Z)/18:1(9Z)); PA(20:3(8Z,11Z,14Z)/18:1(9Z)-O(12,13)); PA(20:3(8Z,11Z,14Z)/18:2(10E,12Z)+=O(9)); PA(20:3(8Z,11Z,14Z)/18:2(9Z,11E)+=O(13)); PA(20:3(8Z,11Z,14Z)/18:2(9Z,12Z)); PA(20:3(8Z,11Z,14Z)/18:3(10,12,15)-OH(9)); PA(20:3(8Z,11Z,14Z)/18:3(6Z,9Z,12Z)); PA(20:3(8Z,11Z,14Z)/18:3(9,11,15)-OH(13)); PA(20:3(8Z,11Z,14Z)/18:3(9Z,12Z,15Z)); PA(20:3(8Z,11Z,14Z)/18:4(6Z,9Z,12Z,15Z)); PA(20:3(8Z,11Z,14Z)/20:0); PA(20:3(8Z,11Z,14Z)/20:1(11Z)); PA(20:3(8Z,11Z,14Z)/20:2(11Z,14Z)); PA(20:3(8Z,11Z,14Z)/20:3(5Z,11Z,14Z)-O(8,9)); PA(20:3(8Z,11Z,14Z)/20:3(5Z,8Z,11Z)); PA(20:3(8Z,11Z,14Z)/20:3(5Z,8Z,11Z)-O(14R,15S)); PA(20:3(8Z,11Z,14Z)/20:3(5Z,8Z,14Z)-O(11S,12R)); PA(20:3(8Z,11Z,14Z)/20:3(6,8,11)-OH(5)); PA(20:3(8Z,11Z,14Z)/20:3(8Z,11Z,14Z)); PA(20:3(8Z,11Z,14Z)/20:3(8Z,11Z,14Z)-2OH(5,6)); PA(20:3(8Z,11Z,14Z)/20:3(8Z,11Z,14Z)-O(5,6)); PA(20:3(8Z,11Z,14Z)/20:4(5E,8Z,12Z,14Z)-OH(11R)); PA(20:3(8Z,11Z,14Z)/20:4(5Z,7E,11Z,14Z)-OH(9)); PA(20:3(8Z,11Z,14Z)/20:4(5Z,8Z,10E,14Z)-OH(12S)); PA(20:3(8Z,11Z,14Z)/20:4(5Z,8Z,11Z,13E)+=O(15)); PA(20:3(8Z,11Z,14Z)/20:4(5Z,8Z,11Z,13E)-OH(15S)); PA(20:3(8Z,11Z,14Z)/20:4(5Z,8Z,11Z,14Z)); PA(20:3(8Z,11Z,14Z)/20:4(5Z,8Z,11Z,14Z)-OH(16R)); PA(20:3(8Z,11Z,14Z)/20:4(5Z,8Z,11Z,14Z)-OH(17)); PA(20:3(8Z,11Z,14Z)/20:4(5Z,8Z,11Z,14Z)-OH(18R)); PA(20:3(8Z,11Z,14Z)/20:4(5Z,8Z,11Z,14Z)-OH(19S)); PA(20:3(8Z,11Z,14Z)/20:4(5Z,8Z,11Z,14Z)-OH(20)); PA(20:3(8Z,11Z,14Z)/20:4(6E,8Z,11Z,13E)-2OH(5S,15S)); PA(20:3(8Z,11Z,14Z)/20:4(6E,8Z,11Z,14Z)+=O(5)); PA(20:3(8Z,11Z,14Z)/20:4(6E,8Z,11Z,14Z)-OH(5S)); PA(20:3(8Z,11Z,14Z)/20:4(6Z,8E,10E,14Z)-2OH(5S,12R)); PA(20:3(8Z,11Z,14Z)/20:4(7E,9E,11Z,13E)-3OH(5S,6R,15S)); PA(20:3(8Z,11Z,14Z)/20:4(8Z,11Z,14Z,17Z)); PA(20:3(8Z,11Z,14Z)/20:4(8Z,11Z,14Z,17Z)-2OH(5S,6R)); PA(20:3(8Z,11Z,14Z)/20:5(5Z,8Z,10E,14Z,17Z)-OH(12)); PA(20:3(8Z,11Z,14Z)/20:5(5Z,8Z,11Z,14Z,16E)-OH(18)); PA(20:3(8Z,11Z,14Z)/20:5(5Z,8Z,11Z,14Z,16E)-OH(18R)); PA(20:3(8Z,11Z,14Z)/20:5(5Z,8Z,11Z,14Z,17Z)); PA(20:3(8Z,11Z,14Z)/20:5(6E,8Z,11Z,14Z,17Z)-OH(5)); PA(20:3(8Z,11Z,14Z)/20:5(7Z,9Z,11E,13E,17Z)-3OH(5,6,15)); PA(20:3(8Z,11Z,14Z)/22:0); PA(20:3(8Z,11Z,14Z)/22:1(13Z)); PA(20:3(8Z,11Z,14Z)/22:2(13Z,16Z)); PA(20:3(8Z,11Z,14Z)/22:4(7Z,10Z,13Z,16Z)); PA(20:3(8Z,11Z,14Z)/22:5(4Z,7Z,10Z,13Z,16Z)); PA(20:3(8Z,11Z,14Z)/22:5(4Z,7Z,10Z,13Z,19Z)-O(16,17)); PA(20:3(8Z,11Z,14Z)/22:5(7Z,10Z,13Z,16Z,19Z)); PA(20:3(8Z,11Z,14Z)/22:6(4Z,7Z,10Z,12E,16Z,19Z)-OH(14)); PA(20:3(8Z,11Z,14Z)/22:6(4Z,7Z,10Z,13E,15E,19Z)-OH(17)); PA(20:3(8Z,11Z,14Z)/22:6(4Z,7Z,10Z,13Z,16Z,19Z)); PA(20:3(8Z,11Z,14Z)/22:6(4Z,7Z,11E,13Z,15E,19Z)-2OH(10S,17)); PA(20:3(8Z,11Z,14Z)/22:6(4Z,8Z,10Z,13Z,16Z,19Z)-OH(7)); PA(20:3(8Z,11Z,14Z)/22:6(5Z,7Z,10Z,13Z,16Z,19Z)-OH(4)); PA(20:3(8Z,11Z,14Z)/22:6(5Z,8E,10Z,13Z,15E,19Z)-2OH(7S, 17S)); PA(20:3(8Z,11Z,14Z)/24:0); PA(20:3(8Z,11Z,14Z)/24:1(15Z)); PA(20:3(8Z,11Z,14Z)/5-iso PGF2VI); PA(20:3(8Z,11Z,14Z)/6 keto-PGF1alpha); PA(20:3(8Z,11Z,14Z)/LTE4); PA(20:3(8Z,11Z,14Z)/PGD1); PA(20:3(8Z,11Z,14Z)/PGD2); PA(20:3(8Z,11Z,14Z)/PGE1); PA(20:3(8Z,11Z,14Z)/PGE2); PA(20:3(8Z,11Z,14Z)/PGF1alpha); PA(20:3(8Z,11Z,14Z)/PGF2alpha); PA(20:3(8Z,11Z,14Z)/PGJ2); PA(20:3(8Z,11Z,14Z)/TXB2); PA(20:4(5E,8Z,12Z,14Z)-OH(11R)/10:0); PA(20:4(5E,8Z,12Z,14Z)-OH(11R)/12:0); PA(20:4(5E,8Z,12Z,14Z)-OH(11R)/13:0); PA(20:4(5E,8Z,12Z,14Z)-OH(11R)/14:0); PA(20:4(5E,8Z,12Z,14Z)-OH(11R)/14:1(9Z)); PA(20:4(5E,8Z,12Z,14Z)-OH(11R)/15:0); PA(20:4(5E,8Z,12Z,14Z)-OH(11R)/16:0); PA(20:4(5E,8Z,12Z,14Z)-OH(11R)/16:1(9Z)); PA(20:4(5E,8Z,12Z,14Z)-OH(11R)/17:0); PA(20:4(5E,8Z,12Z,14Z)-OH(11R)/18:0); PA(20:4(5E,8Z,12Z,14Z)-OH(11R)/18:1(11Z)); PA(20:4(5E,8Z,12Z,14Z)-OH(11R)/18:1(9Z)); PA(20:4(5E,8Z,12Z,14Z)-OH(11R)/18:2(9Z,11Z)); PA(20:4(5E,8Z,12Z,14Z)-OH(11R)/18:2(9Z,12Z))

Protein: 1-acyl-sn-glycerol-3-phosphate acyltransferase beta (gene AGPAT2, UniProt O15120, HMDBP01579, locus 9q34.3); also called 1-AGP acyltransferase 2, 1-AGPAT 2, 1-acylglycerol-3-phosphate O-acyltransferase 2, LPAAT-beta, Lysophosphatidic acid acyltransferase beta (part 4 of 11)